A KEGG organism pathway
Organism: Pseudomonas aeruginosa PAO1-VE13 (Prokaryotes > Bacteria > other Gammaproteobacteria > Pseudomonas)
The steps and any description are KEGG's general ones. This genome's genes are matched to them by orthology.

[Reaction sequence 1 (genes listed for only part of it)]
1) D-Glyceraldehyde 3-phosphate + Pyruvate <=> 1-Deoxy-D-xylulose 5-phosphate. Pyruvate + D-Glyceraldehyde 3-phosphate <=> 1-Deoxy-D-xylulose 5-phosphate + CO2 (R05636, EC 2.2.1.7). Catalysed by 1-deoxy-D-xylulose-5-phosphate synthase: dxs (N297_4173).
2) 1-Deoxy-D-xylulose 5-phosphate => 2-C-Methyl-D-erythritol 4-phosphate. 2-C-Methyl-D-erythritol 4-phosphate + NADP+ <=> 1-Deoxy-D-xylulose 5-phosphate + NADPH + H+ (R05688, EC 1.1.1.267). Catalysed by 1-deoxy-D-xylulose-5-phosphate reductoisomerase: dxr (N297_3774).
3) 2-C-Methyl-D-erythritol 4-phosphate => 4-(Cytidine 5'-diphospho)-2-C-methyl-D-erythritol. 2-C-Methyl-D-erythritol 4-phosphate + CTP <=> 4-(Cytidine 5'-diphospho)-2-C-methyl-D-erythritol + Diphosphate (R05633, EC 2.7.7.60). Catalysed by 2-C-methyl-D-erythritol 4-phosphate cytidylyltransferase: ispD (N297_3757).
4) 4-(Cytidine 5'-diphospho)-2-C-methyl-D-erythritol => 2-Phospho-4-(cytidine 5'-diphospho)-2-C-methyl-D-erythritol. 4-(Cytidine 5'-diphospho)-2-C-methyl-D-erythritol + ATP <=> 2-Phospho-4-(cytidine 5'-diphospho)-2-C-methyl-D-erythritol + ADP (R05634, EC 2.7.1.148). Catalysed by 4-diphosphocytidyl-2-C-methyl-D-erythritol kinase: ispE (N297_4824).
5) 2-Phospho-4-(cytidine 5'-diphospho)-2-C-methyl-D-erythritol => 2-C-Methyl-D-erythritol 2,4-cyclodiphosphate. 2-Phospho-4-(cytidine 5'-diphospho)-2-C-methyl-D-erythritol <=> 2-C-Methyl-D-erythritol 2,4-cyclodiphosphate + CMP (R05637, EC 4.6.1.12). Catalysed by 2-C-methyl-D-erythritol 2,4-cyclodiphosphate synthase: ispF (N297_3751).
6) 2-C-Methyl-D-erythritol 2,4-cyclodiphosphate => 1-Hydroxy-2-methyl-2-butenyl 4-diphosphate. 2-C-Methyl-D-erythritol 2,4-cyclodiphosphate + 2 Reduced ferredoxin <=> 1-Hydroxy-2-methyl-2-butenyl 4-diphosphate + H2O + 2 Oxidized ferredoxin (R08689, EC 1.17.7.1). Catalysed by (E)-4-hydroxy-3-methylbut-2-enyl-diphosphate synthase: ispG (N297_3928). Alternatively: 1-Hydroxy-2-methyl-2-butenyl 4-diphosphate + H2O + Oxidized flavodoxin <=> 2-C-Methyl-D-erythritol 2,4-cyclodiphosphate + Reduced flavodoxin (R10859, EC 1.17.7.3). Catalysed by (E)-4-hydroxy-3-methylbut-2-enyl-diphosphate synthase: ispG.
7) 1-Hydroxy-2-methyl-2-butenyl 4-diphosphate => Isopentenyl diphosphate. 1-Hydroxy-2-methyl-2-butenyl 4-diphosphate + 2 Reduced ferredoxin + 2 H+ <=> Isopentenyl diphosphate + 2 Oxidized ferredoxin + H2O (R05884, EC 1.17.7.4). Catalysed by 4-hydroxy-3-methylbut-2-en-1-yl diphosphate reductase: ispH (N297_4707).
8) Isopentenyl diphosphate <=> Dimethylallyl diphosphate. Reaction R01123. No gene is listed for this step.

[Reaction sequence 2]
1) Dimethylallyl diphosphate + Isopentenyl diphosphate => Geranyl diphosphate. Dimethylallyl diphosphate + Isopentenyl diphosphate <=> Diphosphate + Geranyl diphosphate (R01658, EC 2.5.1.1). Catalysed by geranylgeranyl diphosphate synthase, type II: N297_4172.
2) Geranyl diphosphate + Isopentenyl diphosphate => trans,trans-Farnesyl diphosphate. Geranyl diphosphate + Isopentenyl diphosphate <=> Diphosphate + trans,trans-Farnesyl diphosphate (R02003, EC 2.5.1.10). Catalysed by geranylgeranyl diphosphate synthase, type II: N297_4172.
3) trans,trans-Farnesyl diphosphate + Isopentenyl diphosphate => Geranylgeranyl diphosphate. trans,trans-Farnesyl diphosphate + Isopentenyl diphosphate <=> Diphosphate + Geranylgeranyl diphosphate (R02061, EC 2.5.1.29). Catalysed by geranylgeranyl diphosphate synthase, type II: N297_4172.

[Further reactions]
* Acetyl-CoA <=> Acetoacetyl-CoA. 2 Acetyl-CoA <=> CoA + Acetoacetyl-CoA (R00238, EC 2.3.1.9). Catalysed by acetyl-CoA C-acetyltransferase: N297_1784, N297_2064, N297_2626, N297_4054, N297_4951.
* trans-Anhydromevalonate 5-phosphate => Isopentenyl phosphate. trans-Anhydromevalonate 5-phosphate <=> Isopentenyl phosphate + CO2 (R12895, EC 4.1.1.126). Catalysed by flavin prenyltransferase: N297_4148.
* 1-Hydroxy-2-methyl-2-butenyl 4-diphosphate => Dimethylallyl diphosphate. Dimethylallyl diphosphate + 2 Oxidized ferredoxin + H2O <=> 1-Hydroxy-2-methyl-2-butenyl 4-diphosphate + 2 Reduced ferredoxin + 2 H+ (R08210, EC 1.17.7.4). Catalysed by 4-hydroxy-3-methylbut-2-en-1-yl diphosphate reductase: ispH.
* trans,trans-Farnesyl diphosphate => di-trans,poly-cis-Undecaprenyl diphosphate. trans,trans-Farnesyl diphosphate + 8 Isopentenyl diphosphate <=> di-trans,poly-cis-Undecaprenyl diphosphate + 8 Diphosphate (R06447, EC 2.5.1.31). Catalysed by undecaprenyl diphosphate synthase: uppS (N297_3776).
* trans,trans-Farnesyl diphosphate => all-trans-Octaprenyl diphosphate. trans,trans-Farnesyl diphosphate + 5 Isopentenyl diphosphate <=> all-trans-Octaprenyl diphosphate + 5 Diphosphate (R09248, EC 2.5.1.90). Catalysed by octaprenyl-diphosphate synthase: N297_4719.

Name of this pathway: Terpenoid backbone biosynthesis - Pseudomonas aeruginosa PAO1-VE13
KEGG pathway paev00900
Class: Metabolism > Metabolism of terpenoids and polyketides
